One subsystem of blankName (QuantitativeBiology/ai-hackathon-humangem), a genome-scale metabolic model of Homo sapiens: 66 reactions and 68 genes.

- 2 H+ + O2 + testosterone → 19-hydroxytestosterone + H2O in the cytosol. MAR02029 (EC 1.14.14.1), encoded by CYP3A43 or CYP2D6 or CYP3A5 or CYP2C18 or CYP2E1 or CYP2J2 or CYP19A1 or CYP1B1 or CYP2C9 or CYP2C8 or CYP1A1 or CYP1A2 or CYP4B1 or CYP2U1 or CYP3A4 or CYP3A7 or CYP2C19 or CYP2S1 or CYP4F11 or CYP4Z1 or CYP4F12 or CYP4X1 or CYP4F8 or CYP2B6 or CYP2F1 or CYP2A13 or CYP2A7 or CYP2A6.
- 19-hydroxytestosterone + 2 H+ + O2 → 19-oxo-testosterone + 2 H2O in the cytosol. MAR02030 (EC 1.14.14.1), encoded by CYP3A43 or CYP2D6 or CYP3A5 or CYP2C18 or CYP2E1 or CYP2J2 or CYP19A1 or CYP1B1 or CYP2C9 or CYP2C8 or CYP1A1 or CYP1A2 or CYP4B1 or CYP2U1 or CYP3A4 or CYP3A7 or CYP2C19 or CYP2S1 or CYP4F11 or CYP4Z1 or CYP4F12 or CYP4X1 or CYP4F8 or CYP2B6 or CYP2F1 or CYP2A13 or CYP2A7 or CYP2A6.
- 19-oxo-testosterone + NADPH + O2 → estradiol-17beta + formate + H2O + NADP+ in the cytosol. MAR02031 (EC 1.14.14.1), encoded by CYP3A43 or CYP2D6 or CYP3A5 or CYP2C18 or CYP2E1 or CYP2J2 or CYP19A1 or CYP1B1 or CYP2C9 or CYP2C8 or CYP1A1 or CYP1A2 or CYP4B1 or CYP2U1 or CYP3A4 or CYP3A7 or CYP2C19 or CYP2S1 or CYP4F11 or CYP4Z1 or CYP4F12 or CYP4X1 or CYP4F8 or CYP2B6 or CYP2F1 or CYP2A13 or CYP2A7 or CYP2A6.
- estradiol-17beta + H+ + NADPH + O2 → 2-hydroxyestradiol-17beta + H2O + NADP+ in the cytosol. MAR02042 (EC 1.14.14.1), encoded by CYP3A43 or CYP2D6 or CYP3A5 or CYP2C18 or CYP2E1 or CYP2J2 or CYP19A1 or CYP1B1 or CYP2C9 or CYP2C8 or CYP1A1 or CYP1A2 or CYP4B1 or CYP2U1 or CYP3A4 or CYP3A7 or CYP2C19 or CYP2S1 or CYP4F11 or CYP4Z1 or CYP4F12 or CYP4X1 or CYP4F8 or CYP2B6 or CYP2F1 or CYP2A13 or CYP2A7 or CYP2A6. PMID 9380738.
- 2-hydroxy-3-methoxy-17beta-estradiol + H+ + SAH ⇌ 2-hydroxyestradiol-17beta + SAM in the cytosol. MAR02044 (EC 2.1.1.6), encoded by COMT or LRRC51. PMID 9380738, 11559542, 9380738, 11559542, 11559542, 9380738, 9380738, 11559542.
- 2-hydroxyestradiol-17beta + SAM ⇌ 2-methoxyestradiol-17beta + H+ + SAH in the cytosol. MAR02045 (EC 2.1.1.6), encoded by COMT or LRRC51. PMID 11559542.
- 17beta-estradiol-2,3-semiquinone + 2 H2O ⇌ 2-hydroxyestradiol-17beta + H+ + H2O2 in the cytosol. MAR02099 (EC 1.11.1.7, 1.11.1.8, 1.11.2.2), encoded by MPO or TPO or PRDX6 or EPX or LPO.
- estradiol-17beta + H+ + NADPH + O2 → 4-hydroxy-17beta-estradiol + H2O + NADP+ in the cytosol. MAR02046 (EC 1.14.13.67), encoded by CYP3A4. PMID 1449532, 9380738, 9380738, 1449532, 1449532, 9380738, 9380738, 1449532.
- 4-hydroxy-17beta-estradiol + SAM ⇌ 4-methoxy-17beta-estradiol + H+ + SAH in the cytosol. MAR02048 (EC 2.1.1.6), encoded by COMT or LRRC51. PMID 9380738, 11559542, 11559542, 11559542, 11559542, 9380738, 9380738, 9380738.
- 17beta-estradiol-3,4-semiquinone + 2 H2O ⇌ 4-hydroxy-17beta-estradiol + H2O2 in the cytosol. MAR02088 (EC 1.11.1.7, 1.11.1.8, 1.11.2.2), encoded by MPO or TPO or PRDX6 or EPX or LPO.
- 4-androstene-3,17-dione + 2 H+ + O2 → 19-hydroxyandrostenedione + H2O in the cytosol. 19-hydroxyandrostenedione,NADPH---hemoprotein reductase:oxygen 19-oxidoreductase (EC 1.14.14.1), encoded by CYP3A43 or CYP2D6 or CYP3A5 or CYP2C18 or CYP2E1 or CYP2J2 or CYP19A1 or CYP1B1 or CYP2C9 or CYP2C8 or CYP1A1 or CYP1A2 or CYP4B1 or CYP2U1 or CYP3A4 or CYP3A7 or CYP2C19 or CYP2S1 or CYP4F11 or CYP4Z1 or CYP4F12 or CYP4X1 or CYP4F8 or CYP2B6 or CYP2F1 or CYP2A13 or CYP2A7 or CYP2A6.
- 19-hydroxyandrostenedione + 2 H+ + O2 → 19-oxoandrostenedione + 2 H2O in the cytosol. MAR02033 (EC 1.14.14.1), encoded by CYP3A43 or CYP2D6 or CYP3A5 or CYP2C18 or CYP2E1 or CYP2J2 or CYP19A1 or CYP1B1 or CYP2C9 or CYP2C8 or CYP1A1 or CYP1A2 or CYP4B1 or CYP2U1 or CYP3A4 or CYP3A7 or CYP2C19 or CYP2S1 or CYP4F11 or CYP4Z1 or CYP4F12 or CYP4X1 or CYP4F8 or CYP2B6 or CYP2F1 or CYP2A13 or CYP2A7 or CYP2A6.
- 19-oxoandrostenedione + NADPH + O2 → estrone + formate + H2O + NADP+ in the cytosol. 19-oxoandrostenedione,NADPH---hemoprotein reductase:oxygen oxidoreductase (aromatizing, formate-forming) (EC 1.14.14.1), encoded by CYP3A43 or CYP2D6 or CYP3A5 or CYP2C18 or CYP2E1 or CYP2J2 or CYP19A1 or CYP1B1 or CYP2C9 or CYP2C8 or CYP1A1 or CYP1A2 or CYP4B1 or CYP2U1 or CYP3A4 or CYP3A7 or CYP2C19 or CYP2S1 or CYP4F11 or CYP4Z1 or CYP4F12 or CYP4X1 or CYP4F8 or CYP2B6 or CYP2F1 or CYP2A13 or CYP2A7 or CYP2A6.
- estrone + H+ + NADPH → estradiol-17beta + NADP+ in the cytosol. Estradiol-17beta:NADP+ 17-oxidoreductase (EC 1.1.1.62), encoded by HSD17B6 or HSD17B2 or HSD17B1 or HSD17B7 or HSD17B12 or HSD17B11 or HSD17B8. PMID 19027824.
- estrone + PAPS → estrone 3-sulfate + H+ + PAP in the cytosol. 3'-Phosphoadenylylsulfate:estrone 3-sulfotransferase (EC 2.8.2.4), encoded by SULT1E1 or SULT1A1 or SULT1A3.
- estrone 3-sulfate + H2O → estrone + H+ + sulfate in the cytosol. Estrone 3-sulfate sulfohydrolase (EC 3.1.6.1, 3.1.6.2), encoded by ARSD or STS or ARSL.
- estrone + H+ + NADPH + O2 → 4-hydroxyestrone + H2O + NADP+ in the cytosol. MAR02049 (EC 1.14.13.67), encoded by CYP3A4. PMID 9380738, 1449532, 9380738, 9380738, 9380738, 1449532, 1449532, 1449532.
- 4-hydroxyestrone + SAM ⇌ 4-methoxyestrone + H+ + SAH in the cytosol. MAR02052 (EC 2.1.1.6), encoded by COMT or LRRC51. PMID 9380738, 11559542, 11559542, 11559542, 9380738, 11559542, 9380738, 9380738.
- 4-hydroxyestrone + H+ + H2O2 ⇌ estrone-3,4-semiquinone + 2 H2O in the cytosol. MAR02076 (EC 1.11.1.7, 1.11.1.8, 1.11.2.2), encoded by MPO or TPO or PRDX6 or EPX or LPO.
- estrone-3,4-semiquinone + O2 → estrone-3,4-quinone + H+ + O2- in the cytosol. MAR02079, no gene assigned. PMID 9380738, 9380738, 9380738.
- 4-hydroxyestrone-2-S-glutathione ⇌ estrone-3,4-quinone + GSH in the cytosol. MAR02083 (EC 2.5.1.18), encoded by MGST1 or GSTO2 or GSTP1 or MGST2 or GSTZ1 or GSTT2B or GSTM1 or GSTM5 or GSTM3 or MGST3 or GSTO1 or HPGDS or GSTM4 or GSTA4 or GSTA3 or GSTA5 or GSTK1 or GSTM2 or GSTA1 or GSTA2. PMID 9380738, 12119004, 12119004, 12119004, 9380738, 12119004, 9380738, 9380738.
- 2-hydroxyestrone-1-S-glutathione ⇌ estrone-2,3-quinone + GSH in the cytosol. MAR02068 (EC 2.5.1.18), encoded by MGST1 or GSTO2 or GSTP1 or MGST2 or GSTZ1 or GSTT2B or GSTM1 or GSTM5 or GSTM3 or MGST3 or GSTO1 or HPGDS or GSTM4 or GSTA4 or GSTA3 or GSTA5 or GSTK1 or GSTM2 or GSTA1 or GSTA2. PMID 9380738, 12119004, 12119004, 12119004, 12119004, 9380738, 9380738, 9380738.
- 2-hydroxyestrone-4-S-glutathione ⇌ estrone-2,3-quinone + GSH in the cytosol. MAR02072 (EC 2.5.1.18), encoded by MGST1 or GSTO2 or GSTP1 or MGST2 or GSTZ1 or GSTT2B or GSTM1 or GSTM5 or GSTM3 or MGST3 or GSTO1 or HPGDS or GSTM4 or GSTA4 or GSTA3 or GSTA5 or GSTK1 or GSTM2 or GSTA1 or GSTA2. PMID 9380738.
- 17beta-estradiol-3,4-quinone + GSH ⇌ 4-hydroxy-17beta-estradiol-2-S-glutathione in the cytosol. MAR02095 (EC 2.5.1.18), encoded by MGST1 or GSTO2 or GSTP1 or MGST2 or GSTZ1 or GSTT2B or GSTM1 or GSTM5 or GSTM3 or MGST3 or GSTO1 or HPGDS or GSTM4 or GSTA4 or GSTA3 or GSTA5 or GSTK1 or GSTM2 or GSTA1 or GSTA2. PMID 12119004, 9380738, 9380738, 12119004, 9380738, 12119004, 9380738, 12119004.
- 17beta-estradiol-2,3-quinone + GSH ⇌ 2-hydroxy-17beta-estradiol-4-S-glutathione in the cytosol. MAR02106 (EC 2.5.1.18), encoded by MGST1 or GSTO2 or GSTP1 or MGST2 or GSTZ1 or GSTT2B or GSTM1 or GSTM5 or GSTM3 or MGST3 or GSTO1 or HPGDS or GSTM4 or GSTA4 or GSTA3 or GSTA5 or GSTK1 or GSTM2 or GSTA1 or GSTA2. PMID 9705753.
- 17beta-estradiol-2,3-quinone + GSH ⇌ 2-hydroxy-17beta-estradiol-1-S-glutathione in the cytosol. MAR02110 (EC 2.5.1.18), encoded by MGST1 or GSTO2 or GSTP1 or MGST2 or GSTZ1 or GSTT2B or GSTM1 or GSTM5 or GSTM3 or MGST3 or GSTO1 or HPGDS or GSTM4 or GSTA4 or GSTA3 or GSTA5 or GSTK1 or GSTM2 or GSTA1 or GSTA2. PMID 9380738.
- estrone + H+ + NADPH + O2 → 16alpha-hydroxyestrone + H2O + NADP+ in the cytosol. MAR02053 (EC 1.14.14.1), encoded by CYP3A43 or CYP2D6 or CYP3A5 or CYP2C18 or CYP2E1 or CYP2J2 or CYP19A1 or CYP1B1 or CYP2C9 or CYP2C8 or CYP1A1 or CYP1A2 or CYP4B1 or CYP2U1 or CYP3A4 or CYP3A7 or CYP2C19 or CYP2S1 or CYP4F11 or CYP4Z1 or CYP4F12 or CYP4X1 or CYP4F8 or CYP2B6 or CYP2F1 or CYP2A13 or CYP2A7 or CYP2A6. PMID 12038704, 10337002.
- estrone + H+ + NADPH + O2 → 2-hydroxyestrone + H2O + NADP+ in the cytosol. MAR02055 (EC 1.14.13.67), encoded by CYP3A4. PMID 9380738, 1449532, 9380738, 1449532, 9380738, 1449532, 9380738, 1449532.
- 2-hydroxyestrone + SAM ⇌ 2-methoxyestrone + H+ + SAH in the cytosol. S-adenosyl-L-methionine:2-Hydroxyestrone O-methyltransferase (EC 2.1.1.6), encoded by COMT or LRRC51. PMID 11559542, 9380738, 11559542, 9380738, 9380738, 11559542, 11559542, 9380738.
- 2-hydroxy-3-methoxyestrone + H+ + SAH ⇌ 2-hydroxyestrone + SAM in the cytosol. MAR02060 (EC 2.1.1.6), encoded by COMT or LRRC51. PMID 9380738, 9380738, 11559542, 11559542, 9380738, 9380738, 11559542, 11559542.
- 2-hydroxyestrone + H+ + H2O2 ⇌ estrone-2,3-semiquinone + 2 H2O in the cytosol. MAR02061 (EC 1.11.1.7, 1.11.1.8, 1.11.2.2), encoded by MPO or TPO or PRDX6 or EPX or LPO.
- estrone-2,3-semiquinone + O2 → estrone-2,3-quinone + H+ + O2- in the cytosol. MAR02064, no gene assigned. PMID 9380738, 9380738, 9380738.
- estradiol-17beta + H+ + NADPH + O2 → 2-hydroxyestradiol-17beta + H2O + NADP+ in the endoplasmic reticulum. MAR02043 (EC 1.14.14.1), encoded by CYP3A43 or CYP2D6 or CYP3A5 or CYP2C18 or CYP2E1 or CYP2J2 or CYP19A1 or CYP1B1 or CYP2C9 or CYP2C8 or CYP1A1 or CYP1A2 or CYP4B1 or CYP2U1 or CYP3A4 or CYP3A7 or CYP2C19 or CYP2S1 or CYP4F11 or CYP4Z1 or CYP4F12 or CYP4X1 or CYP4F8 or CYP2B6 or CYP2F1 or CYP2A13 or CYP2A7 or CYP2A6. PMID 9380738.
- estradiol-17beta + H+ + NADPH + O2 → 4-hydroxy-17beta-estradiol + H2O + NADP+ in the endoplasmic reticulum. MAR02047 (EC 1.14.13.67), encoded by CYP3A4. PMID 1449532, 9380738, 9380738, 1449532, 1449532, 9380738, 9380738, 1449532.
- estrone + H+ + NADPH + O2 → 4-hydroxyestrone + H2O + NADP+ in the lysosome. MAR02050 (EC 1.14.13.67), encoded by CYP3A4. PMID 9380738, 1449532, 9380738, 9380738, 9380738, 1449532, 1449532, 1449532.
- 4-hydroxyestrone + H+ + H2O2 ⇌ estrone-3,4-semiquinone + 2 H2O in the lysosome. MAR02077 (EC 1.11.1.7, 1.11.1.8, 1.11.2.2), encoded by MPO or TPO or PRDX6 or EPX or LPO.
- estrone + H+ + NADPH + O2 → 4-hydroxyestrone + H2O + NADP+ in the endoplasmic reticulum. MAR02051 (EC 1.14.13.67), encoded by CYP3A4. PMID 9380738, 1449532, 9380738, 9380738, 9380738, 1449532, 1449532, 1449532.
- 4-hydroxyestrone + H+ + H2O2 ⇌ estrone-3,4-semiquinone + 2 H2O in the endoplasmic reticulum. MAR02078 (EC 1.11.1.7, 1.11.1.8, 1.11.2.2), encoded by MPO or TPO or PRDX6 or EPX or LPO.
- estrone + H+ + NADPH + O2 → 16alpha-hydroxyestrone + H2O + NADP+ in the endoplasmic reticulum. MAR02054 (EC 1.14.14.1), encoded by CYP3A43 or CYP2D6 or CYP3A5 or CYP2C18 or CYP2E1 or CYP2J2 or CYP19A1 or CYP1B1 or CYP2C9 or CYP2C8 or CYP1A1 or CYP1A2 or CYP4B1 or CYP2U1 or CYP3A4 or CYP3A7 or CYP2C19 or CYP2S1 or CYP4F11 or CYP4Z1 or CYP4F12 or CYP4X1 or CYP4F8 or CYP2B6 or CYP2F1 or CYP2A13 or CYP2A7 or CYP2A6. PMID 12038704, 10337002.
- estrone + H+ + NADPH + O2 → 2-hydroxyestrone + H2O + NADP+ in the lysosome. MAR02056 (EC 1.14.13.67), encoded by CYP3A4. PMID 9380738, 1449532, 9380738, 1449532, 9380738, 1449532, 9380738, 1449532.
- 2-hydroxyestrone + H+ + H2O2 ⇌ estrone-2,3-semiquinone + 2 H2O in the lysosome. MAR02062 (EC 1.11.1.7, 1.11.1.8, 1.11.2.2), encoded by MPO or TPO or PRDX6 or EPX or LPO.
- estrone + H+ + NADPH + O2 → 2-hydroxyestrone + H2O + NADP+ in the endoplasmic reticulum. MAR02057 (EC 1.14.13.67), encoded by CYP3A4. PMID 9380738, 1449532, 9380738, 1449532, 9380738, 1449532, 9380738, 1449532.
- 2-hydroxyestrone + SAM ⇌ 2-methoxyestrone + H+ + SAH in the endoplasmic reticulum. S-adenosyl-L-methionine:2-Hydroxyestrone O-methyltransferase (EC 2.1.1.6), encoded by COMT or LRRC51. PMID 11559542, 9380738, 11559542, 9380738, 9380738, 11559542, 11559542, 9380738.
- 2-hydroxyestrone + H+ + H2O2 ⇌ estrone-2,3-semiquinone + 2 H2O in the endoplasmic reticulum. MAR02063 (EC 1.11.1.7, 1.11.1.8, 1.11.2.2), encoded by MPO or TPO or PRDX6 or EPX or LPO.
- 2-hydroxyestrone-1-S-glutathione ⇌ estrone-2,3-quinone + GSH in the mitochondria. MAR02069 (EC 2.5.1.18), encoded by MGST1 or GSTO2 or GSTP1 or MGST2 or GSTZ1 or GSTT2B or GSTM1 or GSTM5 or GSTM3 or MGST3 or GSTO1 or HPGDS or GSTM4 or GSTA4 or GSTA3 or GSTA5 or GSTK1 or GSTM2 or GSTA1 or GSTA2. PMID 9380738, 12119004, 12119004, 12119004, 12119004, 9380738, 9380738, 9380738.
- 2-hydroxyestrone-4-S-glutathione ⇌ estrone-2,3-quinone + GSH in the mitochondria. MAR02073 (EC 2.5.1.18), encoded by MGST1 or GSTO2 or GSTP1 or MGST2 or GSTZ1 or GSTT2B or GSTM1 or GSTM5 or GSTM3 or MGST3 or GSTO1 or HPGDS or GSTM4 or GSTA4 or GSTA3 or GSTA5 or GSTK1 or GSTM2 or GSTA1 or GSTA2. PMID 9380738.
- 4-hydroxyestrone-2-S-glutathione ⇌ estrone-3,4-quinone + GSH in the mitochondria. MAR02084 (EC 2.5.1.18), encoded by MGST1 or GSTO2 or GSTP1 or MGST2 or GSTZ1 or GSTT2B or GSTM1 or GSTM5 or GSTM3 or MGST3 or GSTO1 or HPGDS or GSTM4 or GSTA4 or GSTA3 or GSTA5 or GSTK1 or GSTM2 or GSTA1 or GSTA2. PMID 9380738, 12119004, 12119004, 12119004, 9380738, 12119004, 9380738, 9380738.
- 17beta-estradiol-3,4-quinone + GSH ⇌ 4-hydroxy-17beta-estradiol-2-S-glutathione in the mitochondria. MAR02096 (EC 2.5.1.18), encoded by MGST1 or GSTO2 or GSTP1 or MGST2 or GSTZ1 or GSTT2B or GSTM1 or GSTM5 or GSTM3 or MGST3 or GSTO1 or HPGDS or GSTM4 or GSTA4 or GSTA3 or GSTA5 or GSTK1 or GSTM2 or GSTA1 or GSTA2. PMID 12119004, 9380738, 9380738, 12119004, 9380738, 12119004, 9380738, 12119004.
- 17beta-estradiol-2,3-quinone + GSH ⇌ 2-hydroxy-17beta-estradiol-4-S-glutathione in the mitochondria. MAR02107 (EC 2.5.1.18), encoded by MGST1 or GSTO2 or GSTP1 or MGST2 or GSTZ1 or GSTT2B or GSTM1 or GSTM5 or GSTM3 or MGST3 or GSTO1 or HPGDS or GSTM4 or GSTA4 or GSTA3 or GSTA5 or GSTK1 or GSTM2 or GSTA1 or GSTA2. PMID 9705753.
- 17beta-estradiol-2,3-quinone + GSH ⇌ 2-hydroxy-17beta-estradiol-1-S-glutathione in the mitochondria. MAR02111 (EC 2.5.1.18), encoded by MGST1 or GSTO2 or GSTP1 or MGST2 or GSTZ1 or GSTT2B or GSTM1 or GSTM5 or GSTM3 or MGST3 or GSTO1 or HPGDS or GSTM4 or GSTA4 or GSTA3 or GSTA5 or GSTK1 or GSTM2 or GSTA1 or GSTA2. PMID 9380738.
- 2-hydroxyestrone-1-S-glutathione ⇌ estrone-2,3-quinone + GSH in the endoplasmic reticulum. MAR02070 (EC 2.5.1.18), encoded by MGST1 or GSTO2 or GSTP1 or MGST2 or GSTZ1 or GSTT2B or GSTM1 or GSTM5 or GSTM3 or MGST3 or GSTO1 or HPGDS or GSTM4 or GSTA4 or GSTA3 or GSTA5 or GSTK1 or GSTM2 or GSTA1 or GSTA2. PMID 9380738, 12119004, 12119004, 12119004, 12119004, 9380738, 9380738, 9380738.
- 2-hydroxyestrone-4-S-glutathione ⇌ estrone-2,3-quinone + GSH in the endoplasmic reticulum. MAR02074 (EC 2.5.1.18), encoded by MGST1 or GSTO2 or GSTP1 or MGST2 or GSTZ1 or GSTT2B or GSTM1 or GSTM5 or GSTM3 or MGST3 or GSTO1 or HPGDS or GSTM4 or GSTA4 or GSTA3 or GSTA5 or GSTK1 or GSTM2 or GSTA1 or GSTA2. PMID 9380738.
- 4-hydroxyestrone-2-S-glutathione ⇌ estrone-3,4-quinone + GSH in the endoplasmic reticulum. MAR02085 (EC 2.5.1.18), encoded by MGST1 or GSTO2 or GSTP1 or MGST2 or GSTZ1 or GSTT2B or GSTM1 or GSTM5 or GSTM3 or MGST3 or GSTO1 or HPGDS or GSTM4 or GSTA4 or GSTA3 or GSTA5 or GSTK1 or GSTM2 or GSTA1 or GSTA2. PMID 9380738, 12119004, 12119004, 12119004, 9380738, 12119004, 9380738, 9380738.
- 17beta-estradiol-3,4-quinone + GSH ⇌ 4-hydroxy-17beta-estradiol-2-S-glutathione in the endoplasmic reticulum. MAR02097 (EC 2.5.1.18), encoded by MGST1 or GSTO2 or GSTP1 or MGST2 or GSTZ1 or GSTT2B or GSTM1 or GSTM5 or GSTM3 or MGST3 or GSTO1 or HPGDS or GSTM4 or GSTA4 or GSTA3 or GSTA5 or GSTK1 or GSTM2 or GSTA1 or GSTA2. PMID 12119004, 9380738, 9380738, 12119004, 9380738, 12119004, 9380738, 12119004.
- 17beta-estradiol-2,3-quinone + GSH ⇌ 2-hydroxy-17beta-estradiol-4-S-glutathione in the endoplasmic reticulum. MAR02108 (EC 2.5.1.18), encoded by MGST1 or GSTO2 or GSTP1 or MGST2 or GSTZ1 or GSTT2B or GSTM1 or GSTM5 or GSTM3 or MGST3 or GSTO1 or HPGDS or GSTM4 or GSTA4 or GSTA3 or GSTA5 or GSTK1 or GSTM2 or GSTA1 or GSTA2. PMID 9705753.
- 17beta-estradiol-2,3-quinone + GSH ⇌ 2-hydroxy-17beta-estradiol-1-S-glutathione in the endoplasmic reticulum. MAR02112 (EC 2.5.1.18), encoded by MGST1 or GSTO2 or GSTP1 or MGST2 or GSTZ1 or GSTT2B or GSTM1 or GSTM5 or GSTM3 or MGST3 or GSTO1 or HPGDS or GSTM4 or GSTA4 or GSTA3 or GSTA5 or GSTK1 or GSTM2 or GSTA1 or GSTA2. PMID 9380738.
- 2-hydroxyestrone-1-S-glutathione ⇌ estrone-2,3-quinone + GSH in the peroxisome. MAR02071 (EC 2.5.1.18), encoded by MGST1 or GSTO2 or GSTP1 or MGST2 or GSTZ1 or GSTT2B or GSTM1 or GSTM5 or GSTM3 or MGST3 or GSTO1 or HPGDS or GSTM4 or GSTA4 or GSTA3 or GSTA5 or GSTK1 or GSTM2 or GSTA1 or GSTA2. PMID 9380738, 12119004, 12119004, 12119004, 12119004, 9380738, 9380738, 9380738.
- 2-hydroxyestrone-4-S-glutathione ⇌ estrone-2,3-quinone + GSH in the peroxisome. MAR02075 (EC 2.5.1.18), encoded by MGST1 or GSTO2 or GSTP1 or MGST2 or GSTZ1 or GSTT2B or GSTM1 or GSTM5 or GSTM3 or MGST3 or GSTO1 or HPGDS or GSTM4 or GSTA4 or GSTA3 or GSTA5 or GSTK1 or GSTM2 or GSTA1 or GSTA2. PMID 9380738.
- 4-hydroxyestrone-2-S-glutathione ⇌ estrone-3,4-quinone + GSH in the peroxisome. MAR02086 (EC 2.5.1.18), encoded by MGST1 or GSTO2 or GSTP1 or MGST2 or GSTZ1 or GSTT2B or GSTM1 or GSTM5 or GSTM3 or MGST3 or GSTO1 or HPGDS or GSTM4 or GSTA4 or GSTA3 or GSTA5 or GSTK1 or GSTM2 or GSTA1 or GSTA2. PMID 9380738, 12119004, 12119004, 12119004, 9380738, 12119004, 9380738, 9380738.
- 17beta-estradiol-3,4-quinone + GSH ⇌ 4-hydroxy-17beta-estradiol-2-S-glutathione in the peroxisome. MAR02098 (EC 2.5.1.18), encoded by MGST1 or GSTO2 or GSTP1 or MGST2 or GSTZ1 or GSTT2B or GSTM1 or GSTM5 or GSTM3 or MGST3 or GSTO1 or HPGDS or GSTM4 or GSTA4 or GSTA3 or GSTA5 or GSTK1 or GSTM2 or GSTA1 or GSTA2. PMID 12119004, 9380738, 9380738, 12119004, 9380738, 12119004, 9380738, 12119004.
- 17beta-estradiol-2,3-quinone + GSH ⇌ 2-hydroxy-17beta-estradiol-4-S-glutathione in the peroxisome. MAR02109 (EC 2.5.1.18), encoded by MGST1 or GSTO2 or GSTP1 or MGST2 or GSTZ1 or GSTT2B or GSTM1 or GSTM5 or GSTM3 or MGST3 or GSTO1 or HPGDS or GSTM4 or GSTA4 or GSTA3 or GSTA5 or GSTK1 or GSTM2 or GSTA1 or GSTA2. PMID 9705753.
- 17beta-estradiol-2,3-quinone + GSH ⇌ 2-hydroxy-17beta-estradiol-1-S-glutathione in the peroxisome. MAR02113 (EC 2.5.1.18), encoded by MGST1 or GSTO2 or GSTP1 or MGST2 or GSTZ1 or GSTT2B or GSTM1 or GSTM5 or GSTM3 or MGST3 or GSTO1 or HPGDS or GSTM4 or GSTA4 or GSTA3 or GSTA5 or GSTK1 or GSTM2 or GSTA1 or GSTA2. PMID 9380738.
- 17beta-estradiol-3,4-semiquinone + 2 H2O ⇌ 4-hydroxy-17beta-estradiol + H2O2 in the lysosome. MAR02089 (EC 1.11.1.7, 1.11.1.8, 1.11.2.2), encoded by MPO or TPO or PRDX6 or EPX or LPO.
- 17beta-estradiol-3,4-semiquinone + O2 → 17beta-estradiol-3,4-quinone + O2- in the cytosol. MAR02091, no gene assigned. PMID 9380738, 9380738, 9380738.
- 17beta-estradiol-2,3-semiquinone + 2 H2O ⇌ 2-hydroxyestradiol-17beta + H+ + H2O2 in the lysosome. MAR02100 (EC 1.11.1.7, 1.11.1.8, 1.11.2.2), encoded by MPO or TPO or PRDX6 or EPX or LPO.
- 17beta-estradiol-2,3-semiquinone + O2 → 17beta-estradiol-2,3-quinone + H+ + O2- in the cytosol. MAR02102, no gene assigned. PMID 9380738, 9380738, 9380738.

Subsystem: Estrogen metabolism